reductive glycine pathway of autotrophic CO2 fixation in an organism or community that the file does not name
Subsystem of GCA_900637515.1 (dienerlab/2026_strain_course), a genome-scale metabolic model of an organism or community that the file does not name. It holds 10 reactions and 3 genes.

1. Acetate:CoA ligase (AMP-forming) (rxn00175_c0), EC 6.2.1.1
   ATP + CoA + Acetate → PPi + H+ + AMP + Acetyl-CoA  (cytosol)

2. pyruvate ferredoxin oxidoreductase (rxn05938_c0), EC 1.2.7.1
   H+ + CO2 + Acetyl-CoA + 2 Reducedferredoxin ⇌ Pyruvate + CoA + 2 Oxidizedferredoxin  (cytosol)

3. ATP:acetate phosphotransferase (rxn00225_c0), EC 2.7.2.1
   ATP + Acetate ⇌ ADP + Acetylphosphate  (cytosol)
   Genes: LR134375_1_617

4. ATP:acetate adenylyltransferase (rxn00226_c0), EC 6.2.1.1
   ATP + Acetate → PPi + Acetyl adenylate  (cytosol)

5. acetyl adenylate:CoA acetyltransferase (rxn00176_c0), EC 6.2.1.1
   CoA + Acetyl adenylate → H+ + AMP + Acetyl-CoA  (cytosol)

6. Formate:tetrahydrofolate ligase (ADP-forming) (rxn00690_c0), EC 6.3.4.3
   ATP + Formate + Tetrahydrofolate → Phosphate + ADP + 10-Formyltetrahydrofolate  (cytosol)
   Genes: LR134375_1_507

7. 5,10-Methenyltetrahydrofolate 5-hydrolase(decyclizing) (rxn01211_c0), EC 3.5.4.9
   H2O + 5-10-Methenyltetrahydrofolate ⇌ H+ + 10-Formyltetrahydrofolate  (cytosol)
   Genes: LR134375_1_1570

8. glycine synthase (rxn00908_c0), EC 1.8.1.4
   NAD + Glycine + Tetrahydrofolate → CO2 + NH3 + NADH + 5-10-Methylenetetrahydrofolate  (cytosol)

9. 5,10-methylenetetrahydrofolate:NADP+ oxidoreductase (rxn00907_c0), EC 1.5.1.5
   NADP + 5-10-Methylenetetrahydrofolate ⇌ NADPH + 5-10-Methenyltetrahydrofolate  (cytosol)
   Genes: LR134375_1_1570

10. ATP:propanoate phosphotransferase (rxn00985_c0), EC 2.7.2.15, 2.7.2.1
   ATP + Propionate ⇌ ADP + Propionyl phosphate  (cytosol)
   Genes: LR134375_1_617

Genes: LR134375_1_617, LR134375_1_507, LR134375_1_1570